superpathway of chorismate metabolism in Dyadobacter psychrophilus
Subsystem of 651661.0 (lanl/friendlyNets), a genome-scale metabolic model of Dyadobacter psychrophilus. It holds 4 reactions and 3 genes.
The model file names no subsystems; reactions are grouped by the subsystem or pathway that their identifiers have in BiGG, VMH, KEGG or MetaCyc, so a group may be only a fragment of its pathway.

1. 1,4-dihydroxy-2-naphthoate octaprenyltransferase, EC 2.5.1.74
   1-4-Dihydroxy-2-naphthoate + Farnesylfarnesylgeraniol -> 2-Demethylmenaquinol 8 + CO2 + PPi  (cytosol)
   Genes: SKB94057.1

2. S-adenosylmethione:2-demthylmenaquinole methyltransferase (menaquinone 8), EC 2.1.1.163
   S-Adenosyl-L-methionine + 2-Demethylmenaquinol 8 <-> S-Adenosyl-homocysteine + H+ + Menaquinol 8  (cytosol)
   Genes: SKC15763.1

3. GTP 7,8-8,9-dihydrolase, EC 3.5.4.16
   H2O + GTP -> Formate + H+ + 7,8-Dihydroneopterin 3'-triphosphate  (cytosol)
   Genes: SKC07027.1

4. 5-demethylubiquinone-8 methyltransferase, EC 2.1.1.64
   S-Adenosyl-L-methionine + 2-Octaprenyl-3-methyl-5-hydroxy-6-methoxy-1,4-benzoquinone -> S-Adenosyl-homocysteine + H+ + Ubiquinol-8  (cytosol)

Genes: SKB94057.1, SKC07027.1, SKC15763.1